Pathway: RNA polymerase - Acidovorax sp. KKS102
KEGG pathway ack03020
Organism: Acidovorax sp. KKS102 (Prokaryotes > Bacteria > Betaproteobacteria > Acidovorax)
Derived from the reference map by orthology, which does not show that the pathway is active here.
Class: Genetic Information Processing > Transcription

Genes:
- rpoB (C380_02120): DNA-directed RNA polymerase subunit beta [K03043; EC 2.7.7.6]
- C380_02125: DNA-directed RNA polymerase subunit beta' [K03046; EC 2.7.7.6]
- C380_21835: DNA-directed RNA polymerase subunit alpha [K03040; EC 2.7.7.6]
- rpoZ (C380_04940): DNA-directed RNA polymerase subunit omega [K03060; EC 2.7.7.6]
